Purine catabolism in Bifidobacterium pseudocatenulatum DSM 20438
Subsystem of AGORA 1.03 Bifidobacterium pseudocatenulatum DSM 20438, a genome-scale metabolic model of Bifidobacterium pseudocatenulatum DSM 20438. It holds 6 reactions and 7 genes.

1. 5aizc decarboxylase
   5-amino-1-(5-phospho-D-ribosyl)imidazole-4-carboxylate + proton → 5-amino-1-(5-phospho-D-ribosyl)imidazole + carbon dioxide  (cytosol)
   Genes: 547043.6.peg.61 and 547043.6.peg.62

2. adenosine hydrolase, EC 3.2.2.1, 3.2.2.7, 3.2.2.8
   Adenosine + Water → Adenine + D-ribose  (cytosol)
   Genes: 547043.6.peg.1609 or 547043.6.peg.53 or 547043.6.peg.699

3. R06605 (unclear reaction, KEGG)
   5-Hydroxy-2-oxo-4-ureido-2,5-dihydro-1H-imidazole-5-carboxylate + proton → (R)-Allantoin + carbon dioxide  (cytosol)

4. 2-oxo-4-hydroxy-4-carboxy-5-ureidoimidazoline decarboxylase
   5-Hydroxy-2-oxo-4-ureido-2,5-dihydro-1H-imidazole-5-carboxylate + proton → Allantoin + carbon dioxide  (cytosol)

5. RE3352C
   5-Hydroxyisourate + Water ⇌ Allantoin + carbon dioxide  (cytosol)

6. xanthine phosphoribosyltransferase, EC 2.4.2.22, 2.4.2.8
   5-Phospho-alpha-D-ribose 1-diphosphate + Xanthine → Diphosphate + Xanthosine 5-phosphate  (cytosol)
   Genes: 547043.6.peg.1065 or 547043.6.peg.192